benzoate biosynthesis II (CoA-independent, non-beta-oxidative) in an organism or community that the file does not name
Subsystem of Mada106 (Talon-Jost/SynCom), a genome-scale metabolic model of an organism or community that the file does not name. It holds 7 reactions and 8 genes.

1. L-phenylalanine ammonia-lyase (trans-cinnamate-forming), EC 4.3.1.23, 4.3.1.25
   L-Phenylalanine -> NH3 + (E)-Cinnamate  (cytosol)
   Genes: gnl_DSMZ_unitig_0_quiver_consensus_601711_603219

2. 4-hydroxybenzaldehyde:NAD+ oxidoreductase, EC 1.2.1.28
   H2O + NAD + p-Hydroxybenzaldehyde <-> 2 H+ + NADH + 4-Hydroxybenzoate  (cytosol)
   Genes: gnl_DSMZ_unitig_0_quiver_consensus_1021411_1022826 or gnl_DSMZ_unitig_0_quiver_consensus_1032980_1034398 or gnl_DSMZ_unitig_0_quiver_consensus_2459042_2457567 or gnl_DSMZ_unitig_0_quiver_consensus_2879809_2881311 or gnl_DSMZ_unitig_0_quiver_consensus_3071914_3070475

3. Benzaldehyde:NAD+ oxidoreductase, EC 1.2.1.29
   H2O + NAD + Benzaldehyde <-> 2 H+ + NADH + Benzoate  (cytosol)
   Genes: gnl_DSMZ_unitig_0_quiver_consensus_1021363_1022832 or gnl_DSMZ_unitig_0_quiver_consensus_1032980_1034398 or gnl_DSMZ_unitig_0_quiver_consensus_1567961_1566486 or gnl_DSMZ_unitig_0_quiver_consensus_2459042_2457567 or gnl_DSMZ_unitig_0_quiver_consensus_2879809_2881311 or gnl_DSMZ_unitig_0_quiver_consensus_3071914_3070475

4. p-Methylbenzaldehyde:NADP+ oxidoreductase, EC 1.2.1.28
   H2O + NADP + p-Tolualdehyde <-> 2 H+ + NADPH + Toluate  (cytosol)
   Genes: gnl_DSMZ_unitig_0_quiver_consensus_1021411_1022826 or gnl_DSMZ_unitig_0_quiver_consensus_1032980_1034398 or gnl_DSMZ_unitig_0_quiver_consensus_2459042_2457567 or gnl_DSMZ_unitig_0_quiver_consensus_2879809_2881311

5. rxn03934, EC 1.2.1.28
   H2O + NADP + o-Tolualdehyde <-> 2 H+ + NADPH + o-Toluate  (cytosol)
   Genes: gnl_DSMZ_unitig_0_quiver_consensus_1021411_1022826 or gnl_DSMZ_unitig_0_quiver_consensus_1032980_1034398 or gnl_DSMZ_unitig_0_quiver_consensus_2459042_2457567 or gnl_DSMZ_unitig_0_quiver_consensus_2879809_2881311

6. rxn03935, EC 1.2.1.28
   H2O + NADP + m-Tolualdehyde <-> 2 H+ + NADPH + m-toluate  (cytosol)
   Genes: gnl_DSMZ_unitig_0_quiver_consensus_1021411_1022826 or gnl_DSMZ_unitig_0_quiver_consensus_1032980_1034398 or gnl_DSMZ_unitig_0_quiver_consensus_2459042_2457567 or gnl_DSMZ_unitig_0_quiver_consensus_2879809_2881311

7. 3-hydroxybenzaldehyde:NAD+ oxidoreductase, EC 1.2.1.28
   H2O + NAD + 3-Hydroxybenzaldehyde <-> 2 H+ + NADH + 3-Hydroxybenzoate  (cytosol)
   Genes: gnl_DSMZ_unitig_0_quiver_consensus_1021411_1022826 or gnl_DSMZ_unitig_0_quiver_consensus_1032980_1034398 or gnl_DSMZ_unitig_0_quiver_consensus_2459042_2457567 or gnl_DSMZ_unitig_0_quiver_consensus_2879809_2881311 or gnl_DSMZ_unitig_0_quiver_consensus_3071914_3070475